EcuniculiEC2 (maureencarey/paradigm): Wood Ljungadhl Pathway
Organism: an organism or community that the file does not name
3 reactions.
The model file names no subsystems; reactions are grouped by the subsystem or pathway that their identifiers have in BiGG, VMH, KEGG or MetaCyc, so a group may be only a fragment of its pathway.

- 5-Methyltetrahydrofolate + Corrinoid Iron sulfur protein → Methylcorrinoid iron sulfur protein + 5,6,7,8-Tetrahydrofolate in the cytoplasm. Methyltetrahydrofolate:corrinoid/iron-sulfur protein methyltransferase (MeTr), no gene assigned.
- CO2 + CoA + Ferredoxin (reduced form 4:2) + H+ + Methylcorrinoid iron sulfur protein → Acetyl-CoA + Corrinoid Iron sulfur protein + Ferredoxin (oxidized form 4:2) + H2O in the cytoplasm. CODH/Acetyl-CoA synthase (Wood-Ljundahl), no gene assigned.
- Ferredoxin (oxidized form 4:2) + H+ + 5,10-Methylenetetrahydrofolate + 2 NADH → 5-Methyltetrahydrofolate + Ferredoxin (reduced form 4:2) + 2 NAD+ in the cytoplasm. 5,10-methylenetetrahydrofolate reductase (Ferredoxin) Electron bifurcating, no gene assigned.